pyruvate fermentation to ethanol III in an organism or community that the file does not name
Subsystem of TRUNC_070 (petemeng/metagenomics-best-practices), a genome-scale metabolic model of an organism or community that the file does not name. It holds 18 reactions and 2 genes.

- NAD + Ethanol ⇌ H+ + NADH + Acetaldehyde in the cytosol. Ethanol:NAD+ oxidoreductase (EC 1.1.1.1), encoded by TRUNC_070__k141_11329_27 or TRUNC_070__k141_2431_24.
- NAD + Glycerol ⇌ H+ + NADH + D-Glyceraldehyde in the cytosol. Glycerol:NAD+ oxidoreductase (EC 1.1.1.1), encoded by TRUNC_070__k141_11329_27 or TRUNC_070__k141_2431_24.
- NAD + Retinol ⇌ H+ + NADH + Retinal in the cytosol. Retinol:NAD+ oxidoreductase (EC 1.1.1.1), encoded by TRUNC_070__k141_11329_27 or TRUNC_070__k141_2431_24.
- NADH + Mevaldate → NAD + Mevalonic acid in the cytosol. (R)-Mevalonate:NAD+ oxidoreductase (EC 1.1.1.1), encoded by TRUNC_070__k141_11329_27 or TRUNC_070__k141_2431_24.
- H+ + NADH + Propanal ⇌ NAD + Optal in the cytosol. Propane-1,3-diol:NAD+ 1-oxidoreductase (EC 1.1.1.1), encoded by TRUNC_070__k141_11329_27 or TRUNC_070__k141_2431_24.
- NAD + 2-phenylethanol ⇌ H+ + NADH + alpha-Tolualdehyde in the cytosol. Phenylethylalcohol:NAD+ oxidoreductase (EC 1.1.1.1), encoded by TRUNC_070__k141_11329_27 or TRUNC_070__k141_2431_24.
- NAD + Tyrosol ⇌ H+ + NADH + 4-Hydroxyphenylacetaldehyde in the cytosol. 4-Hydroxyphenylethanol:NAD+ oxidoreductase (EC 1.1.1.1), encoded by TRUNC_070__k141_11329_27 or TRUNC_070__k141_2431_24.
- NAD + 5beta-Cholestane-3alpha,7alpha,26-triol ⇌ H+ + NADH + 3alpha,7alpha-Dihydroxy-5beta-cholestan-26-al in the cytosol. rxn03282 (EC 1.1.1.1), encoded by TRUNC_070__k141_11329_27 or TRUNC_070__k141_2431_24.
- NAD + 3,4-Dihydroxyphenylethyleneglycol ⇌ H+ + NADH + 3,4-Dihydroxymandelaldehyde in the cytosol. 3,4-Dihydroxyphenylethyleneglycol:NAD+ oxidoreductase (EC 1.1.1.1), encoded by TRUNC_070__k141_11329_27 or TRUNC_070__k141_2431_24.
- NAD + Isoamyl alcohol ⇌ H+ + NADH + 3-Methylbutanal in the cytosol. 3-Methylbutanol:NAD(P) oxidoreductase (EC 1.1.1.1), encoded by TRUNC_070__k141_11329_27 or TRUNC_070__k141_2431_24.
- NAD + 1-Naphthalenemethanol ⇌ H+ + NADH + 1-Naphthaldehyde in the cytosol. 1-hydroxymethylnaphthalene:NAD+ oxidoreductase (EC 1.1.1.1), encoded by TRUNC_070__k141_11329_27 or TRUNC_070__k141_2431_24.
- NAD + (2-Naphthyl)methanol ⇌ H+ + NADH + 2-Naphthaldehyde in the cytosol. (2-naphthyl)methanol:NAD+ oxidoreductase (EC 1.1.1.1), encoded by TRUNC_070__k141_11329_27 or TRUNC_070__k141_2431_24.
- H+ + NADH + Chloral hydrate → H2O + NAD + Trichloroethanol in the cytosol. Trichloroethanol:NAD+ oxidoreductase (EC 1.1.1.1), encoded by TRUNC_070__k141_11329_27 or TRUNC_070__k141_2431_24.
- H+ + NADH + Aldophosphamide ⇌ NAD + Alcophosphamide in the cytosol. alcophosphamide:NAD+ oxidoreductase (EC 1.1.1.1), encoded by TRUNC_070__k141_11329_27 or TRUNC_070__k141_2431_24.
- NAD + 2-Phenyl-1,3-propanediol monocarbamate ⇌ H+ + NADH + 3-Carbamoyl-2-phenylpropionaldehyde in the cytosol. 2-phenyl-1,3-propanediol monocarbamate:NAD+ oxidoreductase (EC 1.1.1.1), encoded by TRUNC_070__k141_11329_27 or TRUNC_070__k141_2431_24.
- NAD + 4-Hydroxy-5-phenyltetrahydro-1,3-oxazin-2-one ⇌ H+ + NADH + 5-Phenyl-1,3-oxazinane-2,4-dione in the cytosol. 4-hydroxy-5-phenyltetrahydro-1,3-oxazin-2-one:NAD+ oxidoreductase (EC 1.1.1.1), encoded by TRUNC_070__k141_11329_27 or TRUNC_070__k141_2431_24.
- NAD + trans-3-Chloro-2-propene-1-ol ⇌ H+ + NADH + 3-Chloroallyl aldehyde in the cytosol. trans-3-Chloro-2-propene-1-ol:NAD+ oxidoreductase (EC 1.1.1.1), encoded by TRUNC_070__k141_11329_27 or TRUNC_070__k141_2431_24.
- NAD + cis-3-Chloro-2-propene-1-ol ⇌ H+ + NADH + cis-3-Chloroallyl aldehyde in the cytosol. cis-3-Chloro-2-propene-1-ol:NAD+ oxidoreductase (EC 1.1.1.1), encoded by TRUNC_070__k141_11329_27 or TRUNC_070__k141_2431_24.

Genes: TRUNC_070__k141_11329_27, TRUNC_070__k141_2431_24